glucosinolate biosynthesis from tryptophan in an organism or community that the file does not name
Subsystem of L_lactis_NZ9000 (DriesClose/Validation-PaRMMoSaHN), a genome-scale metabolic model of an organism or community that the file does not name. It holds 7 reactions and 3 genes.

1. L-Cysteine hydrogen-sulfide-lyase (deaminating; pyruvate-forming) (rxn00566_c0), EC 4.4.1.1, 4.2.1.15
   H2O + L-Cysteine → H+ + Pyruvate + NH3 + H2S  (cytosol)
   Genes: KDHFCO_00490 or KDHFCO_09215 or KDHFCO_11355

2. L-Cystine L-Cysteine-lyase (deaminating) (rxn01735_c0), EC 4.4.1.1, 4.2.1.15
   H2O + L-Cystine ⇌ Pyruvate + NH3 + Thiocysteine  (cytosol)
   Genes: KDHFCO_00490 or KDHFCO_09215 or KDHFCO_11355

3. Cystathionine L-homocysteine-lyase (deaminating) (rxn00950_c0), EC 4.4.1.13, 4.4.1.6, 4.4.1.8
   H2O + Cystathionine → Pyruvate + NH3 + Homocysteine  (cytosol)
   Genes: KDHFCO_00490 or KDHFCO_09215

4. Selenocystathionine L-homocysteine-lyase (deaminating) (rxn03379_c0), EC 4.4.1.13, 4.4.1.6, 4.4.1.8
   H2O + Selenocystathionine → Pyruvate + NH3 + Selenohomocysteine  (cytosol)
   Genes: KDHFCO_00490 or KDHFCO_09215

5. S-Alkyl-L-cysteine alkylthiol-lyase (deaminating) (rxn06282_c0), EC 4.4.1.13, 4.4.1.6, 4.4.1.8
   H2O + H+ + S-Alkyl-L-cysteine → Pyruvate + NH3 + Alkyl thiol  (cytosol)
   Genes: KDHFCO_00490 or KDHFCO_09215

6. RS-CH2-CH(NH3+)COO- thiol-lyase (deaminating) (rxn06404_c0), EC 4.4.1.13, 4.4.1.6, 4.4.1.8
   H2O + H+ + S-Aryl-L-cysteine → Pyruvate + NH3 + RSH  (cytosol)
   Genes: KDHFCO_00490 or KDHFCO_09215

7. L-cystathionine L-homocysteine-lyase (deaminating; pyruvate-forming) (rxn15166_c0), EC 4.4.1.13, 4.4.1.6, 4.4.1.8
   H2O + (2R)-2-azaniumyl-4-{[(2R)-2-azaniumyl-2-carboxylatoethyl]sulfanyl}butanoate → Pyruvate + NH3 + Homocysteine  (cytosol)
   Genes: KDHFCO_00490 or KDHFCO_09215

Genes: KDHFCO_00490, KDHFCO_09215, KDHFCO_11355